Streptomycin biosynthesis in Neisseria cinerea
Subsystem of 483.52 (emmamglass/Bacterial_Pathogens_GENRE_Database), a genome-scale metabolic model of Neisseria cinerea. It holds 6 reactions and 8 genes.
The model file names no subsystems; reactions are grouped by the subsystem or pathway that their identifiers have in BiGG, VMH, KEGG or MetaCyc, so a group may be only a fragment of its pathway.
Gene identifiers with a prefix, such as ncz:NCTC10294_00839, appear to be sequence matches in KEGG and can belong to other species.

1. Hexokinase, EC 2.7.1.1, 2.7.1.2
   D-Glucose + ATP <=> ADP + H+ + D-glucose-6-phosphate  (cytosol)
   Genes: ncz:NCTC10294_00839 or pkt:AT984_10380

2. Myo-Inositol-1(Or 4)-Monophosphatase, EC 3.1.3.25
   Inositol 3-phosphate + H2O => Phosphate + L-Inositol  (cytosol)
   Genes: ncz:NCTC10294_00606 or ncz:NCTC10294_01783

3. Dttp:Alpha-D-Glucose-1-Phosphate Thymidylyltransferase, EC 2.7.7.24
   Glucose-1-phosphate + TTP <=> PPi + dTDPglucose  (cytosol)
   Genes: ncz:NCTC10294_01616

4. Dtdp-Glucose 4,6-Dehydratase, EC 4.2.1.46
   dTDPglucose => H2O + dTDP-4-oxo-6-deoxy-D-glucose  (cytosol)
   Genes: ncz:NCTC10294_01617

5. dTDP-4-dehydro-6-deoxy-D-glucose 3,5-epimerase, EC 5.1.3.13
   dTDP-4-oxo-6-deoxy-D-glucose <=> dTDP-4-oxo-L-rhamnose  (cytosol)
   Genes: ncz:NCTC10294_01615

6. Dtdp-4-Dehydrorhamnose Reductase, EC 1.1.1.133
   NADPH + H+ + dTDP-4-oxo-L-rhamnose <=> dTDP-rhamnose + NADP  (cytosol)
   Genes: ncz:NCTC10294_00396